Nucleotide interconversion in Staphylococcus epidermidis NIH051475
Subsystem of AGORA2 Staphylococcus epidermidis NIH051475, a genome-scale metabolic model of Staphylococcus epidermidis NIH051475, version 2.01. It holds 69 reactions and 50 genes.

- 2,3-cyclic UMP(1-) + H2O → 3-UMP(2-) + H+ in the cytosol. 2,3-Cyclic UMP 3-nucleotidohydrolase (EC 3.1.4.16), encoded by HMPREF1385_RS09550 or HMPREF1385_RS03110. MetaNetX MNXR34.
- 2,3-Cyclic CMP + H2O → 3-cmp + H+ in the cytosol. 2,3-Cyclic CMP 3-nucleotidohydrolase (EC 3.1.4.16), encoded by HMPREF1385_RS09550 or HMPREF1385_RS03110. MetaNetX MNXR35.
- 2,3-Cyclic AMP + H2O → 3-AMP(2-) + H+ in the cytosol. 2,3-Cyclic AMP 3-nucleotidohydrolase (EC 3.1.4.16), encoded by HMPREF1385_RS09550 or HMPREF1385_RS03110. MetaNetX MNXR36.
- 2,3-Cyclic GMP + H2O → 3-GMP + H+ in the cytosol. 2,3-Cyclic GMP 3-nucleotidohydrolase (EC 3.1.4.16), encoded by HMPREF1385_RS03110 or HMPREF1385_RS09550. MetaNetX MNXR37.
- AMP + ATP ⇌ 2 ADP in the cytosol. Adenylate Kinase (EC 2.7.4.3), encoded by 1155130.3.1316_17.peg. Rhea 12976; KEGG R00127; MetaNetX MNXR95450.
- AMP + triphosphate(5-) ⇌ ADP + Diphosphate in the cytosol. adenylate kinase (Inorganic triphosphate) (EC 2.7.4.3), encoded by HMPREF1385_RS05175 or WP_002477634.1. MetaNetX MNXR480.
- AMP + GTP ⇌ ADP + GDP in the cytosol. Adentylate Kinase (GTP) (EC 2.7.4.10, 2.7.4.4), encoded by 1155130.3.1316_17.peg. MetaNetX MNXR95452.
- ATP → 3,5-cyclic AMP(1-) + Diphosphate in the cytosol. Adenylate Cyclase (EC 4.6.1.1), encoded by (HMPREF1385_RS09680 or WP_001829273.1) or (HMPREF1385_RS09680 or WP_001829273.1). Rhea 15392; KEGG R00089; MetaNetX MNXR95444.
- Adenosine + ATP → ADP + AMP + H+ in the cytosol. Adenosine Kinase (EC 2.7.1.20, 2.7.1.74), encoded by WP_001830774.1 or HMPREF1385_RS06430. Rhea 20827; KEGG R00185; MetaNetX MNXR95456.
- ADPribose + H2O → AMP + 2 H+ + alpha-D-Ribose 5-phosphate in the cytosol. ADPribose Diphosphatase (EC 3.6.1.13), encoded by WP_002505762.1 or HMPREF1385_RS07300. MetaNetX MNXR95480.
- H2O + adenosine 3,5-bismonophosphate(4-) → AMP + phosphate in the cytosol. 3, 5-Bisphosphate Nucleotidase (EC 3.1.3.7, 3.1.3.97), no gene assigned. Rhea 10043; KEGG R00188; MetaNetX MNXR96321.
- ATP + Cytidine → ADP + CMP + H+ in the cytosol. ATPcytidine 5-Phosphotransferase (EC 2.7.1.213, 2.7.1.48), encoded by HMPREF1385_RS06765 or udk. Rhea 24677; KEGG R00513; MetaNetX MNXR97041.
- Cytidine + GTP → CMP + GDP + H+ in the cytosol. cytidine kinase (GTP) (EC 2.7.1.213, 2.7.1.48), encoded by HMPREF1385_RS06765 or udk. Rhea 28165; KEGG R00517; MetaNetX MNXR97042.
- ATP + CMP ⇌ ADP + CDP in the cytosol. Cytidylate Kinase (CMP) (EC 2.7.4.14, 2.7.4.25), encoded by cmk or HMPREF1385_RS07380. Rhea 11603; KEGG R00512; MetaNetX MNXR97047.
- AMP + CTP ⇌ ADP + CDP in the cytosol. adenylate kinase (CTP), encoded by 1155130.3.1316_17.peg.
- ATP + CDP ⇌ ADP + CTP in the cytosol. Nucleoside-Diphosphate Kinase (ATP:CDP) (EC 2.7.4.6), encoded by HMPREF1385_RS07420 or ndk. Rhea 25240; KEGG R00570; MetaNetX MNXR101936.
- CTP + Reduced thioredoxin → dCTP + H2O + Oxidized thioredoxin in the cytosol. ribonucleoside-triphosphate reductase (CTP) (EC 1.17.4.2), encoded by HMPREF1385_RS03480. KEGG R02022; MetaNetX MNXR104076.
- AMP + dCTP ⇌ ADP + dCDP in the cytosol. adenylate kinase (dCTP), encoded by 1155130.3.1316_17.peg.
- ATP + dCMP ⇌ ADP + dCDP in the cytosol. Cytidylate Kinase (dCMP) (EC 2.7.4.13, 2.7.4.14, 2.7.4.25), encoded by HMPREF1385_RS07380 or cmk. Rhea 25097; KEGG R01665; MetaNetX MNXR97053.
- ATP + dCDP ⇌ ADP + dCTP in the cytosol. Nucleoside-Diphosphate Kinase (ATP:dCDP) (EC 2.7.4.6), encoded by HMPREF1385_RS07420 or ndk. Rhea 27681; KEGG R02326; MetaNetX MNXR101939.
- CDP + Reduced thioredoxin → dCDP + H2O + Oxidized thioredoxin in the cytosol. Ribonucleoside-Diphosphate Reductase (CDP) (EC 1.17.4.1), encoded by HMPREF1385_RS10625 and HMPREF1385_RS10630 and HMPREF1385_RS10620. KEGG R02024; MetaNetX MNXR104064.
- ATP + 2-deoxyadenosine → ADP + dAMP(2-) + H+ in the cytosol. Deoxyadenosine Kinase (EC 2.7.1.145, 2.7.1.74, 2.7.1.76), encoded by (HMPREF1385_RS11505 or HMPREF1385_RS11500) and (WP_002505641.1 or HMPREF1385_RS11500 or HMPREF1385_RS11505). Rhea 23455; KEGG R02089; MetaNetX MNXR97079.
- ATP + dAMP(2-) ⇌ ADP + dADP in the cytosol. ATP:AMP Phosphotransferase Ec:2.7.4.11, encoded by HMPREF1385_RS05175 or WP_002477634.1. MetaNetX MNXR68634.
- AMP + dATP ⇌ ADP + dADP in the cytosol. adenylate kinase (dATP), encoded by 1155130.3.1316_17.peg.
- dATP + GMP ⇌ dADP + GDP in the cytosol. guanylate kinase (GMPdATP) (EC 2.7.4.8), encoded by gmk or HMPREF1385_RS08715. MetaNetX MNXR69139.
- ATP + dADP ⇌ ADP + dATP in the cytosol. Nucleoside-Diphosphate Kinase (ATP:dADP) (EC 2.7.4.6), encoded by HMPREF1385_RS07420 or ndk. Rhea 27677; KEGG R01137; MetaNetX MNXR101940.
- ATP + Deoxyuridine → ADP + dUMP + H+ in the cytosol. Deoxyuridine Kinase (ATP:Deoxyuridine) (EC 2.7.1.145, 2.7.1.21), encoded by (HMPREF1385_RS00650 or EQW00_RS04115) or cysC. Rhea 28209; KEGG R02099; MetaNetX MNXR97817.
- dUMP + 5,10-Methylenetetrahydrofolate → 7,8-Dihydrofolate + dTMP in the cytosol. Thymidylate Synthase (EC 2.1.1.45), encoded by 1155130.3.859_20.peg. KEGG R02101; MetaNetX MNXR104889.
- ATP + dTMP → ADP + dTDP in the cytosol. DTMP Kinase (EC 2.7.4.12, 2.7.4.13, 2.7.4.9), encoded by HMPREF1385_RS00415 or WP_002475382.1. Rhea 13520; KEGG R02094; MetaNetX MNXR97804.
- AMP + dTTP ⇌ ADP + dTDP in the cytosol. adenylate kinase (dTTP), encoded by 1155130.3.1316_17.peg.
- ATP + dTDP ⇌ ADP + dTTP in the cytosol. Nucleoside-Diphosphate Kinase (ATP:dTDP) (EC 2.7.4.6), encoded by HMPREF1385_RS07420 or ndk. Rhea 27685; KEGG R02093; MetaNetX MNXR101937.
- ATP + dUMP ⇌ ADP + dUDP in the cytosol. ATP:dUMP Phosphotransferase (EC 3.2.1.18), encoded by (HMPREF1385_RS08715 or gmk) or WP_002475382.1. MetaNetX MNXR70065.
- AMP + dUTP ⇌ ADP + dUDP in the cytosol. adenylate kinase (dUTP), encoded by 1155130.3.1316_17.peg.
- ATP + dUDP ⇌ ADP + dUTP in the cytosol. Nucleoside-Diphosphate Kinase (ATP:dUDP) (EC 2.7.4.6), encoded by HMPREF1385_RS07420 or ndk. Rhea 28585; KEGG R02331; MetaNetX MNXR101938.
- Deoxyuridine + phosphate ⇌ 2-Deoxy-D-ribose 1-phosphate + uracil in the cytosol. Deoxyuridine Phosphorylase (EC 2.4.2.1, 2.4.2.2, 2.4.2.3, 2.4.2.4), encoded by HMPREF1385_RS00555 or (WP_002487880.1 or HMPREF1385_RS00565) or deoD. Rhea 22827; KEGG R02484; MetaNetX MNXR97818.
- Guanosine + H2O → Guanine + D-ribose in the cytosol. Guanosine ribohydrolase (EC 3.2.2.1), encoded by HMPREF1385_RS09370. MetaNetX MNXR69180.
- H2O + Inosine → Hypoxanthine + D-ribose in the cytosol. Inosine hydrolase (EC 3.2.2.8), encoded by HMPREF1385_RS09370 or mutM. MetaNetX MNXR69281.
- ATP + GDP ⇌ ADP + GTP in the cytosol. Nucleoside-Diphosphate Kinase (ATP:GDP) (EC 2.7.4.6), encoded by HMPREF1385_RS07420 or ndk. Rhea 27689; KEGG R00330; MetaNetX MNXR96119.
- ATP + dIDP ⇌ ADP + dITP(4-) in the cytosol. Nucleoside-Diphosphate Kinase (ATP:DIDP) (EC 2.7.4.6), encoded by ndk. Rhea 30942; KEGG R03530; MetaNetX MNXR101934.
- ATP + UDP ⇌ ADP + UTP in the cytosol. Nucleoside-Diphosphate Kinase (ATP:UDP) (EC 2.7.4.6), encoded by 1155130.3.893_16.peg. Rhea 25101; KEGG R00156; MetaNetX MNXR101935.
- ATP + Ammonium + UTP → ADP + CTP + 2 H+ + phosphate in the cytosol. CTP Synthase (NH3) (EC 6.3.4.2), encoded by HMPREF1385_RS00615 or (WP_002456951.1 or HMPREF1385_RS09830). Rhea 16600; KEGG R00571; MetaNetX MNXR96944.
- Cytidine + UTP → CMP + H+ + UDP in the cytosol. UTPcytidine 5-phosphotransferase (EC 2.7.1.48), encoded by HMPREF1385_RS06765 or udk. MetaNetX MNXR73672.
- Reduced thioredoxin + UTP → dUTP + H2O + Oxidized thioredoxin in the cytosol. ribonucleoside-triphosphate reductase (UTP) (EC 1.17.4.2), encoded by HMPREF1385_RS03480. KEGG R02023; MetaNetX MNXR104079.
- AMP + UTP ⇌ ADP + UDP in the cytosol. Uridine triphosphate:AMP phosphotransferase (EC 2.7.4.10), encoded by 1155130.3.1316_17.peg. MetaNetX MNXR73615.
- ATP + Nucleoside phosphate ⇌ ADP + Nucleoside diphosphate in the cytosol. ATP:nucleoside-phosphate phosphotransferase, encoded by gmk or HMPREF1385_RS08715.
- Adenosine + phosphate ⇌ Adenine + alpha-D-Ribose 1-phosphate in the cytosol. Purine-Nucleoside Phosphorylase (Adenosine) (EC 2.4.2.1), encoded by HMPREF1385_RS00555 or deoD. Rhea 27645; KEGG R01561; MetaNetX MNXR103343.
- phosphate + xanthosine ⇌ alpha-D-Ribose 1-phosphate + Xanthine in the cytosol. Purine-Nucleoside Phosphorylase (Xanthosine) (EC 2.4.2.-, 2.4.2.1), encoded by HMPREF1385_RS00555 or deoD. Rhea 27641; KEGG R02297; MetaNetX MNXR103349.
- ADP + Reduced thioredoxin → dADP + H2O + Oxidized thioredoxin in the cytosol. Ribonucleoside-Diphosphate Reductase (ADP) (EC 1.17.4.1), encoded by HMPREF1385_RS10620 and HMPREF1385_RS10630 and HMPREF1385_RS10625. KEGG R02017; MetaNetX MNXR104060.
- GDP + Reduced thioredoxin → dGDP + H2O + Oxidized thioredoxin in the cytosol. Ribonucleoside-Diphosphate Reductase (GDP) (EC 1.17.4.1), encoded by HMPREF1385_RS10620 and HMPREF1385_RS10630 and HMPREF1385_RS10625. KEGG R02019; MetaNetX MNXR104062.
- AMP + dGTP ⇌ ADP + dGDP in the cytosol. adenylate kinase (dGTP), encoded by 1155130.3.1316_17.peg.
- ATP + dGMP ⇌ ADP + dGDP in the cytosol. Deoxyguanylate Kinase (dGMP:ATP) (EC 2.7.4.12, 2.7.4.13, 2.7.4.8), encoded by (gmk or HMPREF1385_RS08715) or (HMPREF1385_RS08715 or gmk). Rhea 12700; KEGG R02090; MetaNetX MNXR97320.
- ATP + dGDP ⇌ ADP + dGTP in the cytosol. Nucleoside-Diphosphate Kinase (ATP:dGDP) (EC 2.7.4.6), encoded by HMPREF1385_RS07420 or ndk. Rhea 27693; KEGG R01857; MetaNetX MNXR96118.
- Reduced thioredoxin + UDP → dUDP + H2O + Oxidized thioredoxin in the cytosol. Ribonucleoside-Diphosphate Reductase (UDP) (EC 1.17.4.1), encoded by HMPREF1385_RS10625 and HMPREF1385_RS10630 and HMPREF1385_RS10620. KEGG R02018; MetaNetX MNXR104066.
- ATP + Reduced thioredoxin → dATP + H2O + Oxidized thioredoxin in the cytosol. ribonucleoside-triphosphate reductase (ATP) (EC 1.17.4.2), encoded by HMPREF1385_RS03480. KEGG R02014; MetaNetX MNXR104070.
- GTP + Reduced thioredoxin → dGTP + H2O + Oxidized thioredoxin in the cytosol. ribonucleoside-triphosphate reductase (GTP) (EC 1.17.4.2), encoded by HMPREF1385_RS03480. KEGG R02020; MetaNetX MNXR104073.
- ATP + H+ + sulfate → 5-adenylyl sulfate(2-) + Diphosphate in the cytosol. Sulfate Adenylyltransferase (EC 2.7.7.4), encoded by 1155130.3.1558_4.peg or 1155130.3.1560_11.peg. KEGG R00529; MetaNetX MNXR104240.
- 5-adenylyl sulfate(2-) + ATP → ADP + H+ + Phosphoadenosine phosphosulfate in the cytosol. Adenylyl-Sulfate Kinase (EC 2.7.1.25), encoded by 1155130.3.1665.peg. Rhea 24155; KEGG R00509; MetaNetX MNXR95159.
- ATP + Thymidine → ADP + dTMP + H+ in the cytosol. Thymidine Kinase (ATP:Thymidine) (EC 2.7.1.145, 2.7.1.21), encoded by (HMPREF1385_RS00650 or EQW00_RS04115) or cysC. KEGG R01567; MetaNetX MNXR104885.
- ATP + UMP ⇌ ADP + UDP in the cytosol. UMP Kinase (EC 2.7.4.14, 2.7.4.22, 2.7.4.4), encoded by (WP_002477634.1 or HMPREF1385_RS05175) or (gmk or HMPREF1385_RS08715). KEGG R00158; MetaNetX MNXR105118.
- ATP + Deoxyguanosine → ADP + dGMP + H+ in the cytosol. ATP:Deoxyguanosine 5-Phosphotransferase (EC 2.7.1.113), encoded by ((HMPREF1385_RS11505 or HMPREF1385_RS11500) and (HMPREF1385_RS11500 or HMPREF1385_RS11505 or WP_002505641.1)) or (HMPREF1385_RS11500 or HMPREF1385_RS11505 or WP_002505641.1). MetaNetX MNXR1527.
- Guanosine + H2O + H+ ⇌ Ammonium + xanthosine in the cytosol. Guanosine Aminohydrolase (EC 3.5.4.15), encoded by HMPREF1385_RS03085. KEGG R02145; MetaNetX MNXR105466.
- H2O + xanthosine → D-ribose + Xanthine in the cytosol. Xanthosine hydrolase (EC 3.2.2.8), encoded by HMPREF1385_RS09370. MetaNetX MNXR70077.
- L-aspartate + GTP + IMP → N6-(1,2-Dicarboxyethyl)-AMP + GDP + 2 H+ + phosphate in the cytosol. Adenylosuccinate Synthase (EC 6.3.4.4), encoded by 1155130.3.1948.peg. Rhea 15756; KEGG R01135; MetaNetX MNXR95495.
- Cytidine + ITP(3-) → CMP + H+ + IDP(3-) in the cytosol. ITPcytidine 5-phosphotransferase (EC 2.7.4.14), encoded by cmk or HMPREF1385_RS07380. MetaNetX MNXR73711.
- ATP + IDP(3-) ⇌ ADP + ITP(3-) in the cytosol. Nucleoside-Diphosphate Kinase (ATP:IDP) (EC 2.7.4.6), encoded by HMPREF1385_RS07420 or ndk. Rhea 30350; KEGG R00722; MetaNetX MNXR101941.
- ATP + GMP ⇌ ADP + GDP in the cytosol. Guanylate Kinase (GMP:ATP) (EC 2.7.4.8), encoded by (HMPREF1385_RS08715 or gmk) or (gmk or HMPREF1385_RS08715). Rhea 20783; KEGG R00332; MetaNetX MNXR100144.
- GMP + 2 H+ + NADPH → IMP + NADP+ + Ammonium in the cytosol. GMP Reductase (EC 1.7.1.7), encoded by 1155130.3.764.peg. Rhea 17188; KEGG R01134; MetaNetX MNXR100382.
- H2O + IMP + NAD+ → H+ + NADH + Xanthosine 5-phosphate in the cytosol. IMP Dehydrogenase (EC 1.1.1.205), encoded by 1155130.3.2034_19.peg. Rhea 11711; KEGG R01130; MetaNetX MNXR100830.
- ATP + L-glutamine + H2O + Xanthosine 5-phosphate → AMP + L-glutamate + GMP + 2 H+ + Diphosphate in the cytosol. GMP Synthase (EC 6.3.5.2), encoded by 1155130.3.2033_17.peg. Rhea 11683; KEGG R01231; MetaNetX MNXR100384.

Genes: HMPREF1385_RS09550, HMPREF1385_RS03110, 1155130.3.1316_17.peg, HMPREF1385_RS05175, WP_002477634.1, HMPREF1385_RS09680, WP_001829273.1, WP_001830774.1, HMPREF1385_RS06430, WP_002505762.1, HMPREF1385_RS07300, 1155130.3.1665.peg, 1155130.3.1948.peg, HMPREF1385_RS00615, WP_002456951.1, HMPREF1385_RS09830, HMPREF1385_RS06765, udk, cmk, HMPREF1385_RS07380, HMPREF1385_RS11505, HMPREF1385_RS11500, WP_002505641.1, gmk, HMPREF1385_RS08715, HMPREF1385_RS00415, WP_002475382.1, HMPREF1385_RS00650, EQW00_RS04115, cysC, HMPREF1385_RS00555, WP_002487880.1, HMPREF1385_RS00565, deoD, 1155130.3.764.peg, 1155130.3.2033_17.peg, HMPREF1385_RS09370, 1155130.3.2034_19.peg, mutM, HMPREF1385_RS07420, ndk, 1155130.3.893_16.peg, HMPREF1385_RS10620, HMPREF1385_RS10630, HMPREF1385_RS10625, HMPREF1385_RS03480, 1155130.3.1558_4.peg, 1155130.3.1560_11.peg, 1155130.3.859_20.peg, HMPREF1385_RS03085